AGORA 1.03 Bacteroides intestinalis 341, DSM 17393: Butanoate metabolism
Organism: Bacteroides intestinalis 341, DSM 17393
3 reactions and 5 genes.

- (R)-Acetoin + CoA + NAD+ ⇌ acetaldehyde + Acetyl-CoA + H+ + NADH in the cytosol. acetoin dehydrogenase complex, encoded by 471870.8.peg.4547 and 471870.8.peg.4548 and 471870.8.peg.4550.
- ATP + butyrate ⇌ ADP + Butanoyl phosphate in the cytosol. Butyrate kinase, reversible (EC 2.7.2.7), encoded by 471870.8.peg.1580.
- Butanoyl-CoA + phosphate ⇌ Butanoyl phosphate + CoA in the cytosol. Phosphate butyryltransferase (EC 2.3.1.19), encoded by 471870.8.peg.1579.